TCA cycle II (plants and fungi) in an organism or community that the file does not name
Subsystem of filtered-Reactions.tbl (DriesClose/Validation-PaRMMoSaHN), a genome-scale metabolic model of an organism or community that the file does not name. It holds 16 reactions and 8 genes.

reaction | equation | compartment | EC | gene rule | PMID
rxn00256_c0: acetyl-CoA:oxaloacetate C-acetyltransferase (thioester-hydrolysing) | H2O + Acetyl-CoA + Oxaloacetate → H+ + CoA + Citrate | cytosol | 2.3.3.3, 2.3.3.16, 2.3.3.1, 4.1.3.7 | MAHDIM_06865 | -
rxn00973_c0: citrate hydroxymutase | Citrate ⇌ Isocitrate | cytosol | 4.2.1.3, 4.2.1.4 | MAHDIM_03775 | -
rxn00505_c0: Isocitrate:NAD+ oxidoreductase (decarboxylating) | NAD + Isocitrate → CO2 + NADH + 2-Oxoglutarate | cytosol | 1.1.1.87, 1.1.1.286 | MAHDIM_03780 or MAHDIM_06870 | -
rxn01388_c0: isocitrate hydro-lyase (cis-aconitate-forming) | Isocitrate ⇌ H2O + cis-Aconitate | cytosol | 4.2.1.3, 4.2.1.4 | MAHDIM_03775 | -
rxn00974_c0: citrate hydro-lyase (cis-aconitate-forming) | Citrate ⇌ H2O + cis-Aconitate | cytosol | 4.2.1.3, 4.2.1.4 | MAHDIM_03775 | -
rxn15280_c0: isocitrate hydro-lyase (cis-aconitate-forming) | D-threo-Isocitric acid ⇌ H2O + cis-Aconitate | cytosol | 4.2.1.3, 4.2.1.4 | MAHDIM_03775 | -
rxn15281_c0: isocitrate hydro-lyase (cis-aconitate-forming) | D-erythro-Isocitric acid ⇌ H2O + cis-Aconitate | cytosol | 4.2.1.3, 4.2.1.4 | MAHDIM_03775 | -
rxn15171_c0: citrate hydroxymutase | Citrate ⇌ D-threo-Isocitric acid | cytosol | 4.2.1.3, 4.2.1.4 | MAHDIM_03775 | -
rxn15172_c0: citrate hydroxymutase | Citrate ⇌ D-erythro-Isocitric acid | cytosol | 4.2.1.3, 4.2.1.4 | MAHDIM_03775 | -
rxn00799_c0: (S)-malate hydro-lyase (fumarate-forming) | L-Malate ⇌ H2O + Fumarate | cytosol | 4.2.1.2 | - | -
rxn08527_c0: fumarate reductase | Fumarate + Menaquinol 8 → Succinate + Menaquinone 8 | cytosol | 1.3.5.1 | (MAHDIM_02485 or MAHDIM_07070 or MAHDIM_07075) and MAHDIM_06420 | -
rxn09272_c0: fumarate reductase complex (i.e. FRD, involved in anaerobic respiration, repressed in aerobic respiration) | Succinate + Ubiquinone-8 → Fumarate + Ubiquinol-8 | cytosol | 1.3.5.1 | - | -
rxn08528_c0: fumarate reductase | Fumarate + 2-Demethylmenaquinol 8 → Succinate + 2-Demethylmenaquinone 8 | cytosol | 1.3.5.1 | (MAHDIM_02485 or MAHDIM_07070 or MAHDIM_07075) and MAHDIM_06420 | -
rxn09417_c0: Succinic dehydrogenase | Succinate + Ubiquinone-6 → Fumarate + Ubiquinol-6 | cytosol | 1.3.5.1 | - | -
rxn13706_c0: succinate dehydrogenase (menaquinol 7:0 proton) | Fumarate [cytosol] + mql7 [extracellular space] ⇌ Succinate [cytosol] + Menaquinone 7 [extracellular space] | several | 1.3.5.1 | (MAHDIM_02485 or MAHDIM_07070 or MAHDIM_07075) and MAHDIM_06420 | -
rxn13707_c0: succinate dehydrogenase (methylmenaquinol 7: 0proton) | Fumarate [cytosol] + methymenaquinol 7 [extracellular space] → Succinate [cytosol] + methylmenaquinone 7 [extracellular space] | several | 1.3.5.1 | (MAHDIM_02485 or MAHDIM_07070 or MAHDIM_07075) and MAHDIM_06420 | -